Pathway: Nucleotide metabolism - Mycolicibacterium chubuense
KEGG pathway mcb01232
Organism: Mycolicibacterium chubuense (Prokaryotes > Bacteria > Actinomycetota > Mycolicibacterium)
Genes are placed on KEGG's reference pathway by orthology. The organism may not use every step.
Class: Pathway map

## Deoxyribonucleotide biosynthesis, ADP/GDP/CDP/UDP => dATP/dGTP/dCTP/dUTP (module M00053, complete in this genome)
Step 1: ADP => dADP. dADP + Thioredoxin disulfide + H2O <=> Thioredoxin + ADP (R02017, EC 1.17.4.1). Catalysed by ribonucleoside-diphosphate reductase alpha chain: Mycch_1002, Mycch_1782; ribonucleoside-diphosphate reductase beta chain: Mycch_1794, Mycch_3116.
Step 2: dADP <=> dATP. ATP + dADP <=> ADP + dATP (R01137, EC 2.7.4.6). Catalysed by nucleoside-diphosphate kinase: Mycch_3437.
Step 3: New starting compound: GDP => dGDP. dGDP + Thioredoxin disulfide + H2O <=> GDP + Thioredoxin (R02019, EC 1.17.4.1). Catalysed by ribonucleoside-diphosphate reductase alpha chain: Mycch_1002, Mycch_1782; ribonucleoside-diphosphate reductase beta chain: Mycch_1794, Mycch_3116.
Step 4: dGDP <=> dGTP. ATP + dGDP <=> ADP + dGTP (R01857, EC 2.7.4.6). Catalysed by nucleoside-diphosphate kinase: Mycch_3437.
Step 5: New starting compound: CDP => dCDP. dCDP + Thioredoxin disulfide + H2O <=> Thioredoxin + CDP (R02024, EC 1.17.4.1). Catalysed by ribonucleoside-diphosphate reductase alpha chain: Mycch_1002, Mycch_1782; ribonucleoside-diphosphate reductase beta chain: Mycch_1794, Mycch_3116.
Step 6: dCDP <=> dCTP. ATP + dCDP <=> ADP + dCTP (R02326, EC 2.7.4.6). Catalysed by nucleoside-diphosphate kinase: Mycch_3437.
Step 7: New starting compound: UDP <=> dUDP. dUDP + Thioredoxin disulfide + H2O <=> Thioredoxin + UDP (R02018, EC 1.17.4.1). Catalysed by ribonucleoside-diphosphate reductase alpha chain: Mycch_1002, Mycch_1782; ribonucleoside-diphosphate reductase beta chain: Mycch_1794, Mycch_3116.
Step 8: dUDP <=> dUTP. ATP + dUDP <=> ADP + dUTP (R02331, EC 2.7.4.6). Catalysed by nucleoside-diphosphate kinase: Mycch_3437.

## Pyrimidine deoxyribonucleotide biosynthesis, UDP => dTTP (module M00938, complete in this genome)
Step 1: UDP <=> dUDP. Reaction R02018 (Mycch_1002, Mycch_1782, Mycch_1794, Mycch_3116), as in step 7 of module M00053.
Step 2: dUDP <=> dUTP. Reaction R02331 (Mycch_3437), as in step 8 of module M00053.
Step 3: dUTP => dUMP. dUTP + H2O <=> dUMP + Diphosphate (R02100, EC 3.6.1.23). Catalysed by dUTP diphosphatase: Mycch_2163.
Step 4: dUMP => dTMP. dUMP + 5,10-Methylenetetrahydrofolate <=> Dihydrofolate + dTMP (R02101, EC 2.1.1.45). Catalysed by thymidylate synthase: Mycch_2081. Alternatively: 5,10-Methylenetetrahydrofolate + dUMP + NADPH + H+ <=> Tetrahydrofolate + dTMP + NADP+ (R06613, EC 2.1.1.148). Catalysed by thymidylate synthase (FAD): Mycch_2084.
Step 5: dTMP => dTDP. ATP + dTMP <=> ADP + dTDP (R02094, EC 2.7.4.9). Catalysed by dTMP kinase: Mycch_1359.
Step 6: dTDP <=> dTTP. ATP + dTDP <=> ADP + dTTP (R02093, EC 2.7.4.6). Catalysed by nucleoside-diphosphate kinase: Mycch_3437.

## Guanine ribonucleotide biosynthesis, IMP => GDP,GTP (module M00050, complete in this genome)
Step 1: IMP => Xanthosine 5'-phosphate. IMP + NAD+ + H2O <=> Xanthosine 5'-phosphate + NADH + H+ (R01130, EC 1.1.1.205). Catalysed by IMP dehydrogenase: Mycch_1114, Mycch_1115.
Step 2: Xanthosine 5'-phosphate => GMP. ATP + Xanthosine 5'-phosphate + Ammonia <=> AMP + Diphosphate + GMP (R01230, EC 6.3.5.2). Catalysed by GMP synthase (glutamine-hydrolysing): Mycch_1118, Mycch_2897. Alternatively: ATP + Xanthosine 5'-phosphate + L-Glutamine + H2O <=> AMP + Diphosphate + GMP + L-Glutamate (R01231, EC 6.3.5.2). Catalysed by GMP synthase (glutamine-hydrolysing): Mycch_1118, Mycch_2897.
Step 3: GMP <=> GDP. ATP + GMP <=> ADP + GDP (R00332, EC 2.7.4.8). Catalysed by guanylate kinase: Mycch_2402.
Step 4: GDP <=> GTP. ATP + GDP <=> ADP + GTP (R00330, EC 2.7.4.6). Catalysed by nucleoside-diphosphate kinase: Mycch_3437.

## Pyrimidine ribonucleotide biosynthesis, UMP => UDP/UTP,CDP/CTP (module M00052, complete in this genome)
Step 1: UMP <=> UDP. ATP + UMP <=> ADP + UDP (R00158, EC 2.7.4.22). Catalysed by uridylate kinase: Mycch_1970.
Step 2: UDP <=> UTP. ATP + UDP <=> ADP + UTP (R00156, EC 2.7.4.6). Catalysed by nucleoside-diphosphate kinase: Mycch_3437.
Step 3: UTP => CTP. ATP + UTP + Ammonia <=> ADP + Orthophosphate + CTP (R00571, EC 6.3.4.2). Catalysed by CTP synthase: Mycch_2640. Alternatively: ATP + UTP + L-Glutamine + H2O <=> ADP + Orthophosphate + CTP + L-Glutamate (R00573, EC 6.3.4.2). Catalysed by CTP synthase: Mycch_2640.
Step 4: CTP <=> CDP. ATP + CDP <=> ADP + CTP (R00570, EC 2.7.4.6). Catalysed by nucleoside-diphosphate kinase: Mycch_3437.

## Adenine ribonucleotide biosynthesis, IMP => ADP,ATP (module M00049, complete in this genome)
Step 1: IMP => N6-(1,2-Dicarboxyethyl)-AMP. GTP + IMP + L-Aspartate <=> GDP + Orthophosphate + N6-(1,2-Dicarboxyethyl)-AMP (R01135, EC 6.3.4.4). Catalysed by adenylosuccinate synthase: Mycch_0445.
Step 2: N6-(1,2-Dicarboxyethyl)-AMP => AMP. N6-(1,2-Dicarboxyethyl)-AMP <=> Fumarate + AMP (R01083, EC 4.3.2.2). Catalysed by adenylosuccinate lyase: Mycch_4506.
Step 3: AMP <=> ADP. ATP + AMP <=> 2 ADP (R00127, EC 2.7.4.3). Catalysed by adenylate kinase: Mycch_0974, Mycch_5330.
Step 4: ADP <=> ATP. ATP + NDP <=> ADP + Nucleoside triphosphate (R00331, EC 2.7.4.6). Catalysed by nucleoside-diphosphate kinase: Mycch_3437.

## Adenine ribonucleotide degradation, AMP => Urate (module M00958, partly present)
Step 1: AMP => IMP. Reaction R00181. No gene is listed for this step.
Step 2: IMP => Inosine. IMP + H2O <=> Inosine + Orthophosphate (R01126, EC 3.1.3.5). Catalysed by 5'-nucleotidase: Mycch_1952.
Step 3: From the substrate of step 1: AMP => Adenosine. AMP + H2O <=> Adenosine + Orthophosphate (R00183, EC 3.1.3.5). Catalysed by 5'-nucleotidase: Mycch_1952.
Step 4: Adenosine => Inosine. Adenosine + H2O <=> Inosine + Ammonia (R01560, EC 3.5.4.4). Catalysed by adenosine deaminase: Mycch_1203; purine-nucleoside/S-methyl-5'-thioadenosine phosphorylase / adenosine deaminase: Mycch_3159.
Step 5: Inosine <=> Hypoxanthine. Inosine + Orthophosphate <=> Hypoxanthine + alpha-D-Ribose 1-phosphate (R01863, EC 2.4.2.1). Catalysed by purine-nucleoside phosphorylase: Mycch_1217; purine-nucleoside/S-methyl-5'-thioadenosine phosphorylase / adenosine deaminase: Mycch_3159.
Step 6: Hypoxanthine => Xanthine. Reaction R01768 or R01769. No gene is listed for this step.
Step 7: Xanthine => Urate. Reaction R02103 or R02107. No gene is listed for this step.

## Guanine ribonucleotide degradation, GMP => Urate (module M00959, partly present)
Step 1: GMP => Guanosine. GMP + H2O <=> Guanosine + Orthophosphate (R01227, EC 3.1.3.5). Catalysed by 5'-nucleotidase: Mycch_1952.
Step 2: Guanosine <=> Guanine. Guanosine + Orthophosphate <=> Guanine + alpha-D-Ribose 1-phosphate (R02147, EC 2.4.2.1). Catalysed by purine-nucleoside phosphorylase: Mycch_1217; purine-nucleoside/S-methyl-5'-thioadenosine phosphorylase / adenosine deaminase: Mycch_3159.
Step 3: Guanine => Xanthine. Reaction R01676. No gene is listed for this step.
Step 4: Xanthine => Urate. Reaction R02103 or R02107. No gene is listed for this step.

## Further reactions
  Adenine <=> AMP. AMP + Diphosphate <=> Adenine + 5-Phospho-alpha-D-ribose 1-diphosphate (R00190, EC 2.4.2.7). Catalysed by adenine phosphoribosyltransferase: Mycch_2315.
  Hypoxanthine => IMP. IMP + Diphosphate <=> Hypoxanthine + 5-Phospho-alpha-D-ribose 1-diphosphate (R01132, EC 2.4.2.8). Catalysed by hypoxanthine phosphoribosyltransferase: Mycch_4727.
  GMP => IMP. IMP + Ammonia + NADP+ <=> GMP + NADPH + H+ (R01134, EC 1.7.1.7). Catalysed by GMP reductase: Mycch_2790.
  dGTP => Deoxyguanosine. dGTP + H2O <=> Deoxyguanosine + Triphosphate (R01856, EC 3.1.5.1). Catalysed by dGTPase: Mycch_3341.
  dGMP => Deoxyguanosine. dGMP + H2O <=> Deoxyguanosine + Orthophosphate (R01968, EC 3.1.3.5). Catalysed by 5'-nucleotidase: Mycch_1952.
  Deoxyguanosine <=> Guanine. Deoxyguanosine + Orthophosphate <=> Guanine + 2-Deoxy-D-ribose 1-phosphate (R01969, EC 2.4.2.1). Catalysed by purine-nucleoside phosphorylase: Mycch_1217.
  Guanine => GMP. GMP + Diphosphate <=> Guanine + 5-Phospho-alpha-D-ribose 1-diphosphate (R01229, EC 2.4.2.8). Catalysed by hypoxanthine phosphoribosyltransferase: Mycch_4727.
  dGMP <=> dGDP. ATP + dGMP <=> ADP + dGDP (R02090, EC 2.7.4.8). Catalysed by guanylate kinase: Mycch_2402.
  Cytosine => Uracil. Cytosine + H2O <=> Uracil + Ammonia (R00974, EC 3.5.4.1). Catalysed by cytosine/creatinine deaminase: Mycch_3488.
  Uracil => UMP. UMP + Diphosphate <=> Uracil + 5-Phospho-alpha-D-ribose 1-diphosphate (R00966, EC 2.4.2.9). Catalysed by uracil phosphoribosyltransferase: Mycch_1213, Mycch_2900; pyrimidine operon attenuation protein / uracil phosphoribosyltransferase: Mycch_2394.
  UMP => Uridine. UMP + H2O <=> Uridine + Orthophosphate (R00963, EC 3.1.3.5). Catalysed by 5'-nucleotidase: Mycch_1952.
  CMP => Cytidine. CMP + H2O <=> Cytidine + Orthophosphate (R00511, EC 3.1.3.5). Catalysed by 5'-nucleotidase: Mycch_1952.
  CMP <=> CDP. ATP + CMP <=> ADP + CDP (R00512, EC 2.7.4.25). Catalysed by CMP/dCMP kinase: Mycch_2647.
  Cytidine => Uridine. Cytidine + H2O <=> Uridine + Ammonia (R01878, EC 3.5.4.5). Catalysed by cytidine deaminase: Mycch_1201.
  dUMP => dUDP. ATP + dUMP <=> ADP + dUDP (R02098, EC 2.7.4.9). Catalysed by dTMP kinase: Mycch_1359.
  dUMP => Deoxyuridine. dUMP + H2O <=> Deoxyuridine + Orthophosphate (R02102, EC 3.1.3.5). Catalysed by 5'-nucleotidase: Mycch_1952.
  dCMP => Deoxycytidine. dCMP + H2O <=> Deoxycytidine + Orthophosphate (R01664, EC 3.1.3.5). Catalysed by 5'-nucleotidase: Mycch_1952.
  dCMP <=> dCDP. ATP + dCMP <=> ADP + dCDP (R01665, EC 2.7.4.25). Catalysed by CMP/dCMP kinase: Mycch_2647.
  Deoxycytidine => Deoxyuridine. Deoxycytidine + H2O <=> Deoxyuridine + Ammonia (R02485, EC 3.5.4.5). Catalysed by cytidine deaminase: Mycch_1201.
  dCTP => dUTP. dCTP + H2O <=> dUTP + Ammonia (R02325, EC 3.5.4.13). Catalysed by dCTP deaminase: Mycch_0378.
  dTMP => Thymidine. dTMP + H2O <=> Thymidine + Orthophosphate (R01569, EC 3.1.3.5). Catalysed by 5'-nucleotidase: Mycch_1952.
  Thymidine <=> Thymine. Thymidine + Orthophosphate <=> Thymine + 2-Deoxy-D-ribose 1-phosphate (R01570, EC 2.4.2.4). Catalysed by thymidine phosphorylase: Mycch_1202.
  dTTP => dTMP. dTTP + H2O <=> dTMP + Diphosphate (R11323, EC 3.6.1.9, 3.6.1.-). Catalysed by nucleoside triphosphate diphosphatase: Mycch_4174; nucleoside triphosphate pyrophosphatase: Mycch_1287.
  Inosine => Hypoxanthine. Inosine + H2O <=> Hypoxanthine + D-Ribose (R01770, EC 3.2.2.1). Catalysed by purine nucleosidase: Mycch_1128.
  Adenosine <=> AMP. ATP + Adenosine <=> ADP + AMP (R00185, EC 2.7.1.20). Catalysed by adenosine kinase: Mycch_3205.
  Adenosine => Adenine. Adenosine + H2O <=> Adenine + D-Ribose (R01245, EC 3.2.2.1). Catalysed by purine nucleosidase: Mycch_1128.
  Adenosine <=> Adenine. Adenosine + Orthophosphate <=> Adenine + alpha-D-Ribose 1-phosphate (R01561, EC 2.4.2.1). Catalysed by purine-nucleoside phosphorylase: Mycch_1217; purine-nucleoside/S-methyl-5'-thioadenosine phosphorylase / adenosine deaminase: Mycch_3159.
  Xanthine => Xanthosine 5'-phosphate. Xanthosine 5'-phosphate + Diphosphate <=> Xanthine + 5-Phospho-alpha-D-ribose 1-diphosphate (R02142, EC 2.4.2.8). Catalysed by hypoxanthine phosphoribosyltransferase: Mycch_4727.
  Xanthosine 5'-phosphate => Xanthosine. Xanthosine 5'-phosphate + H2O <=> Xanthosine + Orthophosphate (R02719, EC 3.1.3.5). Catalysed by 5'-nucleotidase: Mycch_1952.
  Xanthosine => Xanthine. Xanthosine + H2O <=> Xanthine + D-Ribose (R02143, EC 3.2.2.1). Catalysed by purine nucleosidase: Mycch_1128.
  Xanthosine <=> Xanthine. Xanthosine + Orthophosphate <=> Xanthine + alpha-D-Ribose 1-phosphate (R02297, EC 2.4.2.1). Catalysed by purine-nucleoside phosphorylase: Mycch_1217.
  ATP => AMP. ATP + H2O <=> AMP + Diphosphate (R00087, EC 3.6.1.9). Catalysed by nucleoside triphosphate diphosphatase: Mycch_4174.
  GTP => GMP. GTP + H2O <=> GMP + Diphosphate (R00426, EC 3.6.1.9). Catalysed by nucleoside triphosphate diphosphatase: Mycch_4174.
  UTP => UMP. UTP + H2O <=> UMP + Diphosphate (R00662, EC 3.6.1.9, 3.6.1.-). Catalysed by nucleoside triphosphate diphosphatase: Mycch_4174; nucleoside triphosphate pyrophosphatase: Mycch_1287.
  CTP => CMP. CTP + H2O <=> CMP + Diphosphate (R00515, EC 3.6.1.9, 3.6.1.-). Catalysed by nucleoside triphosphate diphosphatase: Mycch_4174; nucleoside triphosphate pyrophosphatase: Mycch_1287.
  Guanosine => Guanine. Guanosine + H2O <=> Guanine + D-Ribose (R01677, EC 3.2.2.1). Catalysed by purine nucleosidase: Mycch_1128.
  XTP => Xanthosine 5'-phosphate. XTP + H2O <=> Xanthosine 5'-phosphate + Diphosphate (R02720, EC 3.6.1.66). Catalysed by XTP/dITP diphosphohydrolase: Mycch_3731.
  dIDP <=> dITP. ATP + dIDP <=> ADP + dITP (R03530, EC 2.7.4.6). Catalysed by nucleoside-diphosphate kinase: Mycch_3437.
  dITP => 2'-Deoxyinosine 5'-phosphate. dITP + H2O <=> 2'-Deoxyinosine 5'-phosphate + Diphosphate (R03531, EC 3.6.1.66). Catalysed by XTP/dITP diphosphohydrolase: Mycch_3731.
  2'-Deoxyinosine 5'-phosphate => Deoxyinosine. 2'-Deoxyinosine 5'-phosphate + H2O <=> Deoxyinosine + Orthophosphate (R12958, EC 3.1.3.5). Catalysed by 5'-nucleotidase: Mycch_1952.
  Deoxyinosine <=> Hypoxanthine. Deoxyinosine + Orthophosphate <=> Hypoxanthine + 2-Deoxy-D-ribose 1-phosphate (R02748, EC 2.4.2.1). Catalysed by purine-nucleoside phosphorylase: Mycch_1217.
  IDP <=> ITP. ATP + IDP <=> ADP + ITP (R00722, EC 2.7.4.6). Catalysed by nucleoside-diphosphate kinase: Mycch_3437.
  dAMP <=> dADP. ATP + dAMP <=> ADP + dADP (R01547, EC 2.7.4.3). Catalysed by adenylate kinase: Mycch_0974, Mycch_5330.
  dAMP => Deoxyadenosine. dAMP + H2O <=> Deoxyadenosine + Orthophosphate (R02088, EC 3.1.3.5). Catalysed by 5'-nucleotidase: Mycch_1952.
  Deoxyadenosine => Deoxyinosine. Deoxyadenosine + H2O <=> Deoxyinosine + Ammonia (R02556, EC 3.5.4.4). Catalysed by adenosine deaminase: Mycch_1203.
  Deoxyadenosine <=> Adenine. Deoxyadenosine + Orthophosphate <=> Adenine + 2-Deoxy-D-ribose 1-phosphate (R02557, EC 2.4.2.1). Catalysed by purine-nucleoside phosphorylase: Mycch_1217.

## Modules complete in this genome
  Adenine ribonucleotide biosynthesis, IMP => ADP,ATP (M00049)
  Guanine ribonucleotide biosynthesis, IMP => GDP,GTP (M00050)
  Pyrimidine ribonucleotide biosynthesis, UMP => UDP/UTP,CDP/CTP (M00052)
  Deoxyribonucleotide biosynthesis, ADP/GDP/CDP/UDP => dATP/dGTP/dCTP/dUTP (M00053)
  Pyrimidine deoxyribonucleotide biosynthesis, UDP => dTTP (M00938)
